One subsystem of Generated by homology with MetaCyc database (JunGeng/Microbiota-D3), a genome-scale metabolic model of Edwardsiella tarda: 4 reactions and 6 genes.

reaction | equation | compartment | EC | gene rule | PMID
glucose-1-phosphate thymidylyltransferase;dTDP-glucose pyrophosphorylase | alpha-D-glucopyranose 1-phosphate + H+ + dTTP -> dTDP-alpha-D-glucose + diphosphate | system | 2.7.7.24 | WP_005284125.1 or WP_005290167.1 | -
dTDP-glucose 4,6-dehydratase;dTDP-D-glucose 4,6-dehydratase;dTDP-glucose-4,6-dehydratase | dTDP-alpha-D-glucose -> dTDP-4-dehydro-6-deoxy-alpha-D-glucopyranose + H2O | system | 4.2.1.46 | WP_005284119.1 or rffG [WP_035595384.1] | -
dTDP-4-dehydro-6-deoxy-D-glucose transaminase | 2-oxoglutarate + dTDP-4-amino-4,6-dideoxy-alpha-D-galactose <-> dTDP-4-dehydro-6-deoxy-alpha-D-glucopyranose + L-glutamate | system | 2.6.1.59 | WP_005290171.1 | -
dTDP-4-amino-4,6-dideoxy-D-galactose acyltransferase | acetyl-CoA + dTDP-4-amino-4,6-dideoxy-alpha-D-galactose -> coenzyme A + H+ + dTDP-4-acetamido-4,6-dideoxy-alpha-D-galactose | system | 2.3.1.210 | rffC [WP_005290169.1] | 16855251

Genes: WP_005284125.1, WP_005290167.1, WP_005284119.1, rffG, WP_005290171.1, rffC

Subsystem: dTDP-N-acetylthomosamine biosynthesis